One subsystem of BO (cumbof/muODE), a genome-scale metabolic model of an organism or community that the file does not name: 6 reactions and 2 genes.

1. alpha-D-Glucose 1-phosphate 1,6-phosphomutase, EC 5.4.2.2
   Glucose-1-phosphate <=> D-glucose-6-phosphate  (cytosol)
   Genes: CP012938_1_1607

2. D-Ribose 1,5-phosphomutase, EC 5.4.2.2
   Ribose 1-phosphate <=> ribose-5-phosphate  (cytosol)
   Genes: CP012938_1_1607

3. alpha-D-Hexose 1-phosphate 1,6-phosphomutase, EC 5.4.2.2
   alpha-D-Hexose 1-phosphate <=> alpha-D-Hexose 6-phosphate  (cytosol)
   Genes: CP012938_1_1607

4. ADP-glucose:sn-glycerol-3-phosphate 2-b-D-glucosyltransferase, EC 2.4.1.213
   H+ + Glycerol-3-phosphate + ADPglucose <=> ADP + 2-(beta-D-Glucosyl)-sn-glycerol 3-phosphate  (cytosol)
   Genes: CP012938_1_2381

5. alpha-D-glucose 1,6-phosphomutase, EC 5.4.2.2
   Glucose-1-phosphate <=> beta-D-Glucose 6-phosphate  (cytosol)
   Genes: CP012938_1_1607

6. D-Ribose 1,5-phosphomutase, EC 5.4.2.2
   Ribose 1-phosphate <=> alpha-D-Ribose 5-phosphate  (cytosol)
   Genes: CP012938_1_1607

Subsystem: glucosylglycerol biosynthesis